AGORA2 Streptococcus dysgalactiae subsp dysgalactiae ATCC 27957: Folate metabolism
Organism: Streptococcus dysgalactiae subsp dysgalactiae ATCC 27957
28 reactions and 34 genes.

1. 4-amino-4-deoxychorismate synthase (ADCS), EC 2.6.1.85
   chorismate + L-glutamine -> 4-amino-4-deoxychorismate + L-glutamate  (cytosol)
   Genes: 663952.3.215_21.peg or 663952.3.216_22.peg

2. 4-aminobenzoate synthase (ADCL), EC 4.1.3.38
   4-amino-4-deoxychorismate -> 4-Aminobenzoate + proton + Pyruvate  (cytosol)
   Genes: 663952.3.216_22.peg

3. dihydropteroate synthase (DHPS), EC 2.5.1.15
   2-Amino-4-hydroxy-6-hydroxymethyl-7,8-dihydropteridine + 4-Aminobenzoate -> Dihydropteroate + Water  (cytosol)
   Genes: g.2862.peg.2011

4. dihydrofolate synthase (DHFS), EC 6.3.2.12
   ATP + Dihydropteroate + L-glutamate -> ADP + 7,8-Dihydrofolate + proton + hydrogenphosphate  (cytosol)
   Genes: 663952.3.767_11_19.peg or 663952.3.768_11_19.peg or 663952.3.884_11_19.peg or 663952.3.885_11_19.peg

5. dihydrofolate reductase (DHFOR2), EC 1.5.1.3
   7,8-Dihydrofolate + Nicotinamide adenine dinucleotide phosphate <-> Folate + Nicotinamide adenine dinucleotide phosphate - reduced  (cytosol)
   Genes: g.2862.peg.2059 or g.2862.peg.2148

6. Dihydrofolate Reductase (DHFR), EC 1.5.1.3
   7,8-Dihydrofolate + proton + Nicotinamide adenine dinucleotide phosphate - reduced <-> Nicotinamide adenine dinucleotide phosphate + 5,6,7,8-Tetrahydrofolate  (cytosol)
   Genes: 663952.3.839_12.peg or 663952.3.937_12.peg

7. Folylpolyglutamate Synthetase (FPGS), EC 6.3.2.17
   ATP + 4 L-glutamate + 5,6,7,8-Tetrahydrofolate -> pentaglutamyl folate (THF) + ADP + 3 Water + proton + hydrogenphosphate  (cytosol)
   Genes: 663952.3.peg.767 or 663952.3.peg.768 or 663952.3.peg.884 or 663952.3.peg.885

8. TetrahydrofolateL-glutamate gamma-ligase (ADP-forming) (FPGS_tm), EC 6.3.2.17
   ATP + L-glutamate + 5,6,7,8-Tetrahydrofolate -> ADP + proton + hydrogenphosphate + Tetrahydrofolyl-[Glu](2)  (cytosol)
   Genes: 663952.3.767_11_19.peg or 663952.3.768_11_19.peg or 663952.3.884_11_19.peg or 663952.3.885_11_19.peg

9. Formate-Tetrahydrofolate Ligase (FTHFL), EC 6.3.2.17
   ATP + Formate + 5,6,7,8-Tetrahydrofolate -> 10-Formyltetrahydrofolate + ADP + hydrogenphosphate  (cytosol)
   Genes: g.2862.peg.1408 or g.2862.peg.829

10. Folylpolyglutamate Synthetase (10Fthf) (FPGS7), EC 6.3.2.17
   10-Formyltetrahydrofolate + ATP + 4 L-glutamate -> 10-formyltetrahydrofolate-[Glu](5) + ADP + 3 Water + proton + hydrogenphosphate  (cytosol)
   Genes: (g.2862.peg.1794 or g.2862.peg.2054 or g.2862.peg.2126 or g.2862.peg.1893) and (g.2862.peg.2126 or g.2862.peg.1893 or g.2862.peg.1794 or g.2862.peg.2054)

11. Methenyltetrahydrofolate Cyclohydrolase (MTHFC), EC 3.5.4.9
   Water + 5,10-Methenyltetrahydrofolate <-> 10-Formyltetrahydrofolate + proton  (cytosol)
   Genes: (g.2862.peg.829 or g.2862.peg.1408) or (g.2862.peg.927 and g.2862.peg.927)

12. Glutamate formiminotransferase (EC 2.1.2.5) @ Glutamate formyltransferase (GLUFORT)
   5-Formiminotetrahydrofolate + L-glutamate <-> N-Formimidoyl-L-glutamate + proton + 5,6,7,8-Tetrahydrofolate  (cytosol)
   Genes: g.2862.peg.1908 or g.2862.peg.803

13. Glycine Cleavage System (GLYCL), EC 2.1.2.10
   Glycine + Nicotinamide adenine dinucleotide + 5,6,7,8-Tetrahydrofolate -> Carbon dioxide + 5,10-Methylenetetrahydrofolate + Nicotinamide adenine dinucleotide - reduced + Ammonium  (cytosol)
   Genes: g.2862.peg.1444

14. methylenetetrahydrofolate reductase NADPH2 (METFR), EC 1.5.1.20
   5-Methyltetrahydrofolate + Nicotinamide adenine dinucleotide phosphate <-> 2 proton + 5,10-Methylenetetrahydrofolate + Nicotinamide adenine dinucleotide phosphate - reduced  (cytosol)

15. Methylenetetrahydrofolate Dehydrogenase (NADP) (MTHFD), EC 1.5.1.5
   5,10-Methylenetetrahydrofolate + Nicotinamide adenine dinucleotide phosphate <-> 5,10-Methenyltetrahydrofolate + Nicotinamide adenine dinucleotide phosphate - reduced  (cytosol)
   Genes: g.2862.peg.927 and g.2862.peg.927

16. aminomethyltransferase (FOMETR)
   5-formyltetrahydrofolate(2-) + proton <-> Water + 5,10-Methenyltetrahydrofolate  (cytosol)
   Genes: g.2862.peg.1444

17. Formiminotetrahydrofolate Cyclodeaminase (Ec 4.3.1.4) (FORTHFC), EC 3.2.1.18
   5-Formiminotetrahydrofolate + 2 proton <-> 5,10-Methenyltetrahydrofolate + Ammonium  (cytosol)
   Genes: g.2862.peg.1036

18. dihydropteroate synthase (DHPS2), EC 2.5.1.15
   4-Aminobenzoate + 6-hydroxymethyl-dihydropterin pyrophosphate -> Dihydropteroate + Diphosphate  (cytosol)
   Genes: 663952.3.peg.887

19. dihydropteroate synthase (FOLD3), EC 2.5.1.15
   2-Amino-4-hydroxy-6-hydroxymethyl-7,8-dihydropteridine diphosphate + 4-Aminobenzoate -> Dihydropteroate + Diphosphate  (cytosol)
   Genes: 663952.3.887.peg

20. dihydroneopterin aldolase (DHNPA), EC 4.1.2.25
   Dihydroneopterin -> 2-Amino-4-hydroxy-6-hydroxymethyl-7,8-dihydropteridine + glycolaldehyde  (cytosol)
   Genes: 663952.3.888_7.peg

21. 2-amino-4-hydroxy-6-hydroxymethyldihydropteridine diphosphokinase (HPPK), EC 2.7.6.3
   2-Amino-4-hydroxy-6-hydroxymethyl-7,8-dihydropteridine + ATP -> 2-Amino-4-hydroxy-6-hydroxymethyl-7,8-dihydropteridine diphosphate + AMP + proton  (cytosol)
   Genes: 663952.3.889.peg

22. dihydroneopterin aldolase (DHNPA2), EC 4.1.2.25
   Dihydroneopterin -> 6-hydroxymethyl dihydropterin + glycolaldehyde  (cytosol)
   Genes: 663952.3.peg.888

23. 6-hydroxymethyl-dihydropterin pyrophosphokinase (HPPK2), EC 2.7.6.3
   6-hydroxymethyl dihydropterin + ATP -> 6-hydroxymethyl-dihydropterin pyrophosphate + AMP + proton  (cytosol)
   Genes: 663952.3.peg.889

24. 5-Formethyltetrahydrofolate Cyclo-Ligase (FTHFCL), EC 6.3.3.2
   5-formyltetrahydrofolate(2-) + ATP -> ADP + 5,10-Methenyltetrahydrofolate + hydrogenphosphate  (cytosol)
   Genes: g.2862.peg.1680

25. GTP 7, 8-8, 9-Dihydrolase (r0120), EC 3.5.4.16
   GTP + Water -> Formamidopyrimidine nucleoside triphosphate  (cytosol)
   Genes: g.2862.peg.2079

26. Formamidopyrimidine Nucleoside Triphosphate 7, 8-8, 9-Dihydrolase (r0775), EC 3.5.4.16
   Formamidopyrimidine nucleoside triphosphate + Water -> 2,5-Diaminopyrimidine nucleoside triphosphate + Formate + proton  (cytosol)
   Genes: g.2862.peg.2079

27. GTP 7, 8-8, 9-Dihydrolase (r0777), EC 3.5.4.16
   2,5-Diaminopyrimidine nucleoside triphosphate -> 2,5-Diamino-6-(5-triphosphoryl-3,4-trihydroxy-2-oxopentyl)- amino-4-oxopyrimidine  (cytosol)
   Genes: g.2862.peg.2079

28. 2-Amino-4-Hydroxy-6- (Erythro-1, 2, 3-Trihydroxypropyl) Dihydropteridine Triphosphate 7, 8-8, 9-Dihydrolase (r0708), EC 3.5.4.16
   7,8-dihydroneopterin 3-triphosphate(4-) + Water -> 2,5-Diamino-6-(5-triphosphoryl-3,4-trihydroxy-2-oxopentyl)- amino-4-oxopyrimidine  (cytosol)
   Genes: g.2862.peg.2079

Genes: 663952.3.216_22.peg, 663952.3.215_21.peg, g.2862.peg.2059, g.2862.peg.2148, 663952.3.839_12.peg, 663952.3.937_12.peg, 663952.3.767_11_19.peg, 663952.3.768_11_19.peg, 663952.3.884_11_19.peg, 663952.3.885_11_19.peg, 663952.3.888_7.peg, 663952.3.peg.888, g.2862.peg.2011, 663952.3.peg.887, 663952.3.887.peg, g.2862.peg.1444, g.2862.peg.1036, 663952.3.peg.767, 663952.3.peg.768, 663952.3.peg.884, 663952.3.peg.885, g.2862.peg.1794, g.2862.peg.2054, g.2862.peg.2126, g.2862.peg.1893, g.2862.peg.1680, g.2862.peg.1408, g.2862.peg.829, g.2862.peg.1908, g.2862.peg.803, 663952.3.889.peg, 663952.3.peg.889, g.2862.peg.927, g.2862.peg.2079